iML1515_bdo_production (SystemsBioinformatics/CatProductsAnalysis): Transport, Outer Membrane Porin (part 2 of 2)
Organism: Escherichia coli str. K-12 substr. MG1655
276 reactions and 9 genes.
The model file names no subsystems; reactions are grouped by the subsystem or pathway that their identifiers have in BiGG, VMH, KEGG or MetaCyc, so a group may be only a fragment of its pathway.

- L-Methionine [extracellular space] <-> L-Methionine [periplasm]. L-methionine transport via diffusion (extracellular to periplasm), encoded by phoE or ompF or ompN or ompC.
- D-Mannitol [extracellular space] <-> D-Mannitol [periplasm]. Mannitol transport via diffusion (extracellular to periplasm), encoded by ompN or ompC or phoE or ompF.
- D-Glucose 6-phosphate [extracellular space] <-> D-Glucose 6-phosphate [periplasm]. Glucose 6-phosphate transport via diffusion (extracellular to periplasm), encoded by phoE or ompF or ompN or ompC.
- Sodium [extracellular space] <-> Sodium [periplasm]. Sodium transport via diffusion (extracellular to periplasm), encoded by phoE or ompF or ompN or ompC.
- Molybdate [extracellular space] <-> Molybdate [periplasm]. Molybdate transport via diffusion (extracellular to periplasm), encoded by phoE or ompF or ompN or ompC.
- Nickel [extracellular space] <-> Nickel [periplasm]. Nickel transport via diffusion (extracellular to periplasm), encoded by phoE or ompF or ompN or ompC.
- Nicotinate [extracellular space] <-> Nicotinate [periplasm]. Nicotinic acid transport via diffusion (extracellular to periplasm), encoded by phoE or ompF or ompN or ompC.
- Ammonium [extracellular space] <-> Ammonium [periplasm]. Ammonia transport via diffusion (extracellular to periplasm), encoded by ompN or ompC or phoE or ompF.
- Hydrogen peroxide [extracellular space] <-> Hydrogen peroxide [periplasm]. Hydrogen peroxide transport via diffusion (external), encoded by phoE or ompF or ompN or ompC.
- Adenine [extracellular space] <-> Adenine [periplasm]. Adenine transport via diffusion (extracellular to periplasm), encoded by phoE or ompF or ompN or ompC.
- Arsenite [extracellular space] <-> Arsenite [periplasm]. Arsenite transport via diffusion (extracellular to periplasm), encoded by phoE or ompF or ompN or ompC.
- Agmatine [extracellular space] <-> Agmatine [periplasm]. Agmatine transport via diffusion (extracellular to periplasm), encoded by phoE or ompF or ompN or ompC.
- L-Alanine [extracellular space] <-> L-Alanine [periplasm]. L-alanine transport via diffusion (extracellular to periplasm), encoded by phoE or ompN or ompC or ompF.
- Beta-Alanine [extracellular space] <-> Beta-Alanine [periplasm]. Beta-alanine transport via diffusion (extracellular to periplasm), encoded by phoE or ompF or ompN or ompC.
- D-Alanine [extracellular space] <-> D-Alanine [periplasm]. D-Alanine transport via diffusion (extracellular to periplasm), encoded by phoE or ompF or ompN or ompC.
- 2(alpha-D-Mannosyl)-D-glycerate [extracellular space] <-> 2(alpha-D-Mannosyl)-D-glycerate [periplasm]. 2-O-alpha-mannosyl-D-glycerate transport via diffusion (extracellular to periplasm), encoded by phoE or ompF or ompN or ompC.
- AMP [extracellular space] <-> AMP [periplasm]. AMP transport via diffusion (extracellular to periplasm), encoded by ompC or phoE or ompF or ompN.
- D-Fructuronate [extracellular space] <-> D-Fructuronate [periplasm]. D-fructuronate transport via diffusion (extracellular), encoded by phoE or ompF or ompN or ompC.
- L-Arabinose [extracellular space] <-> L-Arabinose [periplasm]. L-arabinose transport via diffusion (extracellular to periplasm), encoded by phoE or ompF or ompN or ompC.
- L-Arginine [extracellular space] <-> L-Arginine [periplasm]. L-arginine transport via diffusion (extracellular to periplasm), encoded by phoE or ompF or ompN or ompC.
- L-Ascorbate [extracellular space] <-> L-Ascorbate [periplasm]. L-ascorbate transport via diffusion (extracellular to periplasm), encoded by phoE or ompF or ompN or ompC.
- (R)-Glycerate [extracellular space] <-> (R)-Glycerate [periplasm]. D-glycerate transport via diffusion (extracellular to periplasm), encoded by phoE or ompF or ompN or ompC.
- Butyrate (n-C4:0) [extracellular space] <-> Butyrate (n-C4:0) [periplasm]. Butyrate transport via diffusion (extracellular to periplasm), encoded by phoE or ompF or ompN or ompC.
- Choline [extracellular space] <-> Choline [periplasm]. Choline transport via diffusion (extracellular to periplasm), encoded by phoE or ompF or ompN or ompC.
- S-Methyl-L-methionine [extracellular space] <-> S-Methyl-L-methionine [periplasm]. S-methyl-L-methionine transport via diffusion (extracellular to periplasm), encoded by phoE or ompF or ompN or ompC.
- Iron (Fe3+) [extracellular space] <-> Iron (Fe3+) [periplasm]. Iron (III) transport via diffusion (extracellular to periplasm), encoded by phoE or ompF or ompN or ompC.
- Magnesium [extracellular space] <-> Magnesium [periplasm]. Magnesium (Mg+2) transport via diffusion (extracellular to periplasm), encoded by phoE or ompF or ompN or ompC.
- Zinc [extracellular space] <-> Zinc [periplasm]. Zinc (Zn+2) transport via diffusion (extracellular to periplasm), encoded by phoE or ompF or ompN or ompC.
- Cadmium [extracellular space] <-> Cadmium [periplasm]. Cadmium (Cd+2) transport via diffusion (extracellular to periplasm), encoded by phoE or ompF or ompN or ompC.
- CO2 [extracellular space] <-> CO2 [periplasm]. CO2 transport via diffusion (extracellular to periplasm), encoded by phoE or ompF or ompN or ompC.
- L-Carnitine [extracellular space] <-> L-Carnitine [periplasm]. L-carnitine transport via diffusion (extracellular to periplasm), encoded by phoE or ompF or ompN or ompC.
- Co2+ [extracellular space] <-> Co2+ [periplasm]. Cobalt (Co+2) transport via diffusion (extracellular to periplasm), encoded by phoE or ompF or ompN or ompC.
- Deoxyinosine [extracellular space] <-> Deoxyinosine [periplasm]. Deoxyinosine transport via diffusion (extracellular to periplasm), encoded by phoE or ompF or ompN or ompC.
- DIMP C10H12N4O7P [extracellular space] <-> DIMP C10H12N4O7P [periplasm]. DIMP transport via diffusion (extracellular to periplasm), encoded by phoE or ompF or ompN or ompC.
- Dimethyl sulfide [extracellular space] <-> Dimethyl sulfide [periplasm]. Dimethyl sulfide transport via diffusion (extracellular to periplasm), encoded by phoE or ompF or ompN or ompC.
- Cytosine [extracellular space] <-> Cytosine [periplasm]. Cytosine transport via diffusion (extracellular to periplasm), encoded by phoE or ompF or ompN or ompC.
- Cyanate [extracellular space] <-> Cyanate [periplasm]. Cyanate transport via diffusion (extracellular to periplasm), encoded by ompC or phoE or ompF or ompN.
- Mercury charged 2 [extracellular space] <-> Mercury charged 2 [periplasm]. Mercury (Hg+2) transport via diffusion (extracellular to periplasm), encoded by phoE or ompF or ompN or ompC.
- Xanthosine [extracellular space] <-> Xanthosine [periplasm]. Xanthosine transport via diffusion (extracellular to periplasm), encoded by phoE or ompF or ompN or ompC.
- L-Cysteine [extracellular space] <-> L-Cysteine [periplasm]. L-cysteine transport via diffusion (extracellular to periplasm), encoded by phoE or ompF or ompN or ompC.
- Cytidine [extracellular space] <-> Cytidine [periplasm]. Cytidine transport via diffusion (extracellular to periplasm), encoded by phoE or ompF or ompN or ompC.
- L-alanine-D-glutamate-meso-2,6-diaminoheptanedioate-D-alanine [extracellular space] <-> L-alanine-D-glutamate-meso-2,6-diaminoheptanedioate-D-alanine [periplasm]. LalaDgluMdapDala (pentapeptide) transport via diffusion (extracellular to periplasm), encoded by phoE or ompF or ompN or ompC.
- Dihydroxyacetone [extracellular space] <-> Dihydroxyacetone [periplasm]. Dihydroxyacetone transport via diffusion (extracellular to periplasm), encoded by phoE or ompF or ompN or ompC.
- Ethanol [extracellular space] <-> Ethanol [periplasm]. Ethanol transport via diffusion (extracellular to periplasm), encoded by phoE or ompF or ompN or ompC.
- Decanoate (n-C10:0) [extracellular space] <-> Decanoate (n-C10:0) [periplasm]. Decanoate transport via diffusion (extracellular to periplasm), encoded by phoE or ompF or ompN or ompC.
- Acetoacetate [extracellular space] <-> Acetoacetate [periplasm]. Acetoacetate transport via diffusion (extracellular to periplasm), encoded by phoE or ompF or ompN or ompC.
- Deoxyguanosine [extracellular space] <-> Deoxyguanosine [periplasm]. Deoxyguanosine transport via diffusion (extracellular to periplasm), encoded by phoE or ompF or ompN or ompC.
- Hydrogen sulfide [extracellular space] <-> Hydrogen sulfide [periplasm]. H2s transport via diffusion (extracellular to periplasm), encoded by ompN or ompC or phoE or ompF.
- Tyramine [extracellular space] <-> Tyramine [periplasm]. Tyramine transport via diffusion (extracellular to periplasm), encoded by phoE or ompF or ompN or ompC.
- CMP [extracellular space] <-> CMP [periplasm]. CMP transport via diffusion (extracellular to periplasm), encoded by phoE or ompF or ompN or ompC.
- DUMP [extracellular space] <-> DUMP [periplasm]. DUMP transport via diffusion (extracellular to periplasm), encoded by phoE or ompF or ompN or ompC.
- Xanthosine 5'-phosphate [extracellular space] <-> Xanthosine 5'-phosphate [periplasm]. XMP transport via diffusion (extracellular to periplasm), encoded by phoE or ompF or ompN or ompC.
- L-alanine-D-glutamate-meso-2,6-diaminoheptanedioate [extracellular space] <-> L-alanine-D-glutamate-meso-2,6-diaminoheptanedioate [periplasm]. LalaDgluMdap (tripeptide) transport via diffusion (extracellular to periplasm), encoded by phoE or ompF or ompN or ompC.
- N-Acetyl-D-glucosamine(anhydrous)N-Acetylmuramic acid [extracellular space] <-> N-Acetyl-D-glucosamine(anhydrous)N-Acetylmuramic acid [periplasm]. GlcNAc-anhMurNAc transport via diffusion (extracellular to periplasm), encoded by phoE or ompF or ompN or ompC.
- Formaldehyde [extracellular space] <-> Formaldehyde [periplasm]. Formaldehyde transport via diffusion (extracellular to periplasm), encoded by phoE or ompF or ompN or ompC.
- Copper [extracellular space] <-> Copper [periplasm]. Copper (Cu+2) transport via diffusion (extracellular to periplasm), encoded by ompN or ompC or phoE or ompF.
- Chloride [extracellular space] <-> Chloride [periplasm]. Chloride (Cl-1) transport via diffusion (extracellular to periplasm), encoded by phoE or ompF or ompN or ompC.
- D-Cysteine [extracellular space] <-> D-Cysteine [periplasm]. D-cysteine transport via diffusion (extracellular to periplasm), encoded by phoE or ompF or ompN or ompC.
- GMP [extracellular space] <-> GMP [periplasm]. GMP transport via diffusion (extracellular to periplasm), encoded by ompC or phoE or ompF or ompN.
- IMP [extracellular space] <-> IMP [periplasm]. IMP transport via diffusion (extracellular to periplasm), encoded by phoE or ompF or ompN or ompC.
- Sn-Glycero-3-phospho-1-inositol [extracellular space] <-> Sn-Glycero-3-phospho-1-inositol [periplasm]. Glycero-3-phospho-1-inositol transport via diffusion (extracellular to periplasm), encoded by phoE or ompF or ompN or ompC.
- Glycerophosphoglycerol [extracellular space] <-> Glycerophosphoglycerol [periplasm]. Glycerophoglycerol transport via diffusion (extracellular to periplasm), encoded by phoE or ompF or ompN or ompC.
- Sn-Glycero-3-phosphoethanolamine [extracellular space] <-> Sn-Glycero-3-phosphoethanolamine [periplasm]. Glycero-3-phosphoethanolamine transport via diffusion (extracellular to periplasm), encoded by ompF or ompN or ompC or phoE.
- Sn-Glycero-3-phosphocholine [extracellular space] <-> Sn-Glycero-3-phosphocholine [periplasm]. Glycero-3-phosphocholine transport via diffusion (extracellular to periplasm), encoded by phoE or ompF or ompN or ompC.
- UMP [extracellular space] <-> UMP [periplasm]. UMP transport via diffusion (extracellular to periplasm), encoded by ompF or ompN or ompC or phoE.
- D-Glucose 1-phosphate [extracellular space] <-> D-Glucose 1-phosphate [periplasm]. D-glucose 1-phosphate transport via diffusion, encoded by phoE or ompF or ompN or ompC.
- Shikimate [extracellular space] <-> Shikimate [periplasm]. Shikimate transport via diffusion (extracellular to periplasm), encoded by phoE or ompF or ompN or ompC.
- Manganese [extracellular space] <-> Manganese [periplasm]. Manganese (Mn+2) transport via diffusion (extracellular to periplasm), encoded by phoE or ompF or ompN or ompC.
- Alpha-D-Galactose 1-phosphate [extracellular space] <-> Alpha-D-Galactose 1-phosphate [periplasm]. D-galactose 1-phosphate transport via diffusion (extracellular to periplasm), encoded by phoE or ompF or ompN or ompC.
- Superoxide anion [extracellular space] <-> Superoxide anion [periplasm]. Superoxide anion transport via diffusion (extracellular to periplasm), encoded by ompN or ompC or phoE or ompF.
- L-Homoserine [extracellular space] <-> L-Homoserine [periplasm]. L-homoserine transport via diffusion (extracellular to periplasm), encoded by phoE or ompF or ompN or ompC.
- Sulfur dioxide [extracellular space] <-> Sulfur dioxide [periplasm]. SO2 transport via diffusion (extracellular to periplasm), encoded by phoE or ompF or ompN or ompC.
- DAMP [extracellular space] <-> DAMP [periplasm]. DAMP transport via diffusion (extracellular to periplasm), encoded by phoE or ompF or ompN or ompC.
- DCMP [extracellular space] <-> DCMP [periplasm]. DCMP transport via diffusion (extracellular to periplasm), encoded by phoE or ompF or ompN or ompC.
- DGMP [extracellular space] <-> DGMP [periplasm]. DGMP transport via diffusion (extracellular to periplasm), encoded by phoE or ompF or ompN or ompC.
- DTMP [extracellular space] <-> DTMP [periplasm]. DTMP transport via diffusion (extracellular to periplasm), encoded by phoE or ompF or ompN or ompC.
- O-Acetyl-L-serine [extracellular space] <-> O-Acetyl-L-serine [periplasm]. O-Acetyl-L-serine transport via diffusion (extracellular to periplasm), encoded by ompN or ompC or phoE or ompF.
- D-Alanyl-D-alanine [extracellular space] <-> D-Alanyl-D-alanine [periplasm]. D-alanyl-D-alanine (DalaDala) transport via diffusion (extracellular to periplasm), encoded by phoE or ompF or ompN or ompC.
- L-Malate [extracellular space] <-> L-Malate [periplasm]. Malate transport via diffusion (extracellular to periplasm), encoded by phoE or ompF or ompN or ompC.
- Nitrate [extracellular space] <-> Nitrate [periplasm]. Nitrate transport via diffusion (extracellular to periplasm), encoded by ompN or phoE or ompF or ompC.
- D-Ribose [extracellular space] <-> D-Ribose [periplasm]. Ribose transport via diffusion (extracellular to periplasm), encoded by phoE or ompF or ompN or ompC.
- Thiamin [extracellular space] <-> Thiamin [periplasm]. Thiamine transport via diffusion (extracellular to periplasm), encoded by phoE or ompF or ompN or ompC.
- L-Xylulose [extracellular space] <-> L-Xylulose [periplasm]. L-xylulose transport via diffusion (extracellular to periplasm), encoded by phoE or ompF or ompN or ompC.
- D-Allose [extracellular space] <-> D-Allose [periplasm]. Allose transport via diffusion (extracellular to periplasm), encoded by ompF or phoE or ompN or ompC.
- 3,4-Dihydroxyphenylacetaldehyde [extracellular space] <-> 3,4-Dihydroxyphenylacetaldehyde [periplasm]. Dihydroxyphenylacetaldehyde transport via diffusion (extracellular to periplasm), encoded by phoE or ompF or ompN or ompC.
- L-Proline [extracellular space] <-> L-Proline [periplasm]. L-proline transport via diffusion (extracellular to periplasm), encoded by ompN or ompC or phoE or ompF.
- 2,3-diaminopropionate [extracellular space] <-> 2,3-diaminopropionate [periplasm]. 2,3-diaminopropionate transport via diffusion, encoded by phoE or ompF or ompN or ompC.
- Guanosine [extracellular space] <-> Guanosine [periplasm]. Guanosine transport via diffusion (extracellular to periplasm), encoded by phoE or ompF or ompN or ompC.
- D-Sorbitol [extracellular space] <-> D-Sorbitol [periplasm]. D-sorbitol transport via diffusion (extracellular to periplasm), encoded by phoE or ompF or ompN or ompC.
- Formate [extracellular space] <-> Formate [periplasm]. Formate transport via diffusion (extracellular to periplasm), encoded by phoE or ompF or ompN or ompC.
- 2-Oxoglutarate [extracellular space] <-> 2-Oxoglutarate [periplasm]. Alpha-ketoglutarate transport via diffusion (extracellular to periplasm), encoded by phoE or ompF or ompN or ompC.
- Allantoin [extracellular space] <-> Allantoin [periplasm]. Allantoin transport via diffusion (extracellular to periplasm), encoded by phoE or ompF or ompN or ompC.
- L-Asparagine [extracellular space] <-> L-Asparagine [periplasm]. L-asparagine transport via diffusion (extracellular to periplasm), encoded by phoE or ompF or ompN or ompC.
- Propanal [extracellular space] <-> Propanal [periplasm]. Propanal transport via diffusion (extracellular to periplasm), encoded by phoE or ompF or ompN or ompC.
- Calcium [extracellular space] <-> Calcium [periplasm]. Calcium (Ca+2) transport via diffusion (extracellular to periplasm) (EC 3.6.3.8), encoded by phoE or ompF or ompN or ompC.
- Cu+ [extracellular space] <-> Cu+ [periplasm]. Copper (Cu+1) transport via diffusion (extracellular to periplasm), encoded by phoE or ompF or ompN or ompC.
- (R)-Propane-1,2-diol [extracellular space] <-> (R)-Propane-1,2-diol [periplasm]. (R)-Propane-1,2-diol transport via diffusion (extracellular to periplasm), encoded by phoE or ompF or ompN or ompC.
- L-Prolinylglycine [extracellular space] <-> L-Prolinylglycine [periplasm]. L-Prolinylglycine transport via diffusion (extracellular to periplasm), encoded by phoE or ompF or ompN or ompC.
- D-Fructose 6-phosphate [extracellular space] <-> D-Fructose 6-phosphate [periplasm]. Fructose 6-phosphate transport via diffusion (extracellular to periplasm), encoded by phoE or ompF or ompN or ompC.
- D-Glucosamine 6-phosphate [extracellular space] <-> D-Glucosamine 6-phosphate [periplasm]. D-glucosamine 6-phosphate transport via diffusion (extracellular to periplasm), encoded by phoE or ompF or ompN or ompC.
- Cys Gly [extracellular space] <-> Cys Gly [periplasm]. L-Cysteinylglycine transport via diffusion (extracellular to periplasm), encoded by phoE or ompF or ompN or ompC.
- Oxidized glutathione [extracellular space] <-> Oxidized glutathione [periplasm]. Glutathione (ox) transport via diffusion (extracellular to periplasm), encoded by phoE or ompF or ompN or ompC.
- Reduced glutathione [extracellular space] <-> Reduced glutathione [periplasm]. Glutathione transport via diffusion (extracellular to periplasm), encoded by phoE or ompF or ompN or ompC.
- L-Galactonate [extracellular space] <-> L-Galactonate [periplasm]. L-galactonate transport via diffusion (extracellular to periplasm), encoded by ompC or ompN or ompF or phoE.
- D-Malate [extracellular space] <-> D-Malate [periplasm]. D-Malate transport via diffusion (extracellular to periplasm), encoded by ompN or ompC or phoE or ompF.
- Orotate [extracellular space] <-> Orotate [periplasm]. Orotate transport via diffusion (extracellular to periplasm), encoded by ompN or ompF or ompC or phoE.
- 5-Dehydro-D-gluconate [extracellular space] <-> 5-Dehydro-D-gluconate [periplasm]. 5-Dehydro-D-gluconate transport via diffusion (extracellular to periplasm), encoded by ompN or phoE or ompF or ompC.
- Tungstate [extracellular space] <-> Tungstate [periplasm]. Tungstate transport via diffusion (extracellular to periplasm), encoded by ompF or ompC or ompN or phoE.
- 5-Methylthio-D-ribose [extracellular space] <-> 5-Methylthio-D-ribose [periplasm]. 5-Methylthio-D-ribose transport via proton diffusion (extracellular to periplasm), encoded by ompN or ompF or ompC or phoE.
- Propionate (n-C3:0) [extracellular space] <-> Propionate (n-C3:0) [periplasm]. Propionate transport via diffusion, encoded by phoE or ompN or ompF or ompC.
- Psicoselysine [extracellular space] <-> Psicoselysine [periplasm]. Psicoselysine transporter via diffusion (extracellular), encoded by ompF or ompC or ompN or phoE.
- Thymine [extracellular space] <-> Thymine [periplasm]. Thymine transport via diffusion (extracellular to periplasm), encoded by phoE or ompN or ompC or ompF.
- L-alanine-D-glutamate [extracellular space] <-> L-alanine-D-glutamate [periplasm]. L-alanyl-D-glutamate transport via diffusion (extracellular to periplasm), encoded by ompC or ompN or phoE or ompF.
- 3-Hydroxypropanoate [extracellular space] <-> 3-Hydroxypropanoate [periplasm]. 3-hydroxypropionate transport via diffusion (extracellular to periplasm), encoded by ompN or ompF or ompC or phoE.
- Minocycline [extracellular space] <-> Minocycline [periplasm]. Minocycline transport via diffusion (extracellular to periplasm), encoded by ompN or phoE or ompF or ompC.
- Doxorubicin [extracellular space] <-> Doxorubicin [periplasm]. Doxorubicin transport via diffusion (extracellular to periplasm), encoded by ompF or ompC or ompN or phoE.
- Selenate [extracellular space] <-> Selenate [periplasm]. Selenate transport via diffusion (extracellular to periplasm), encoded by ompN or ompF or ompC or phoE.
- Methanol [extracellular space] <-> Methanol [periplasm]. Methanol transport via diffusion (extracellular to periplasm), encoded by ompF or ompN or ompC or phoE.
- Tetracycline [extracellular space] <-> Tetracycline [periplasm]. Tetracycline transport via diffusion (extracellular to periplasm), encoded by ompF or phoE or ompN or ompC.
- Chloramphenicol [extracellular space] <-> Chloramphenicol [periplasm]. Chloramphenicol transport via diffusion (extracellular to periplasm), encoded by ompC or ompF or ompN or phoE.
- L-alanine-L-glutamate [extracellular space] <-> L-alanine-L-glutamate [periplasm]. L-alanyl-L-glutamate transport via diffusion (extracellular to periplasm), encoded by ompN or phoE or ompF or ompC.
- Selenite [extracellular space] <-> Selenite [periplasm]. Selenite transport via diffusion (extracellular to periplasm), encoded by ompN or ompF or ompC or phoE.
- D-tartrate [extracellular space] <-> D-tartrate [periplasm]. D-tartrate transport via diffusion (extracellular to periplasm), encoded by ompN or ompC or phoE or ompF.
- Biotin [extracellular space] <-> Biotin [periplasm]. Biotin transport via diffusion (extracellular to periplasm), encoded by ompC or ompN or phoE or ompF.
- Arbutin [extracellular space] -> Arbutin [periplasm]. Arbutin transport via diffusion (extracellular to periplasm), encoded by ompC or ompF or ompN or phoE.
- Pyridoxal [extracellular space] <-> Pyridoxal [periplasm]. Pyridoxal transport via diffusion (extracellular), encoded by ompC or ompF or ompN or phoE.
- Pyridoxine [extracellular space] <-> Pyridoxine [periplasm]. Pyridoxine transport via diffusion (extracellular), encoded by ompC or ompF or ompN or phoE.
- D-Xylonate [extracellular space] <-> D-Xylonate [periplasm]. D-xylonate transport via diffusion (extracellular), encoded by ompN or ompF or ompC.
- Pyridoxamine [extracellular space] <-> Pyridoxamine [periplasm]. Pyridoxamine transport via diffusion (extracellular), encoded by ompC or ompF or ompN or phoE.
- Pseudouridine [extracellular space] <-> Pseudouridine [periplasm]. Pseudouridine transport via diffusion (extracellular to periplasm), encoded by ompF or ompN or ompC or phoE.
- N,N'-diacetylchitobiose [extracellular space] <-> N,N'-diacetylchitobiose [periplasm]. Chitobiose transport via diffusion (extracellular to periplasm), encoded by ompC or ompF or ompN or phoE or chiP.
- D-Carnitine [extracellular space] <-> D-Carnitine [periplasm]. D-carnitine transport via diffusion (extracellular to periplasm), encoded by ompN or ompC or phoE or ompF.
- Cellobiose [extracellular space] <-> Cellobiose [periplasm]. Cellobiose transport transport via diffusion extracellular to periplasm, encoded by phoE or ompN or ompF or ompC.
- Urate [extracellular space] <-> Urate [periplasm]. Uric acid transport, encoded by ompC or phoE or ompF or ompN.
- Fluoride [periplasm] <-> Fluoride [extracellular space]. Fluoride transport via diffusion, encoded by phoE or ompF or ompC or ompN.
- L Cystine [extracellular space] <-> L Cystine [periplasm]. L cystine transport via diffusion extracellular to periplasm, encoded by ompF or phoE or ompN or ompC.
- Fusidic acid [extracellular space] <-> Fusidic acid [periplasm]. Fusidic acid transport via diffusion (extracellular to periplasm), encoded by ompC or ompF or ompN or phoE.
- Quinate [extracellular space] <-> Quinate [periplasm]. Quinate transport via diffusion (extracellular to periplasm), encoded by ompC or ompN or phoE or ompF.